inosine 5'-phosphate degradation in Betaproteobacteria bacterium
Subsystem of Betaproteobacteria_bacterium (AuReMe/HoloInteract), a genome-scale metabolic model of Betaproteobacteria bacterium. It holds 3 reactions and 3 genes.

1. IMP dehydrogenase
   IMP + H2O + NAD+ <-> XMP + NADH + H+  (cytosol)
   Genes: IPN24_15125

2. 5'-nucleotidase
   XMP + H2O -> xanthosine + phosphate  (cytosol)
   Genes: IPN24_07075

3. xanthine dehydrogenase small subunit
   xanthine + NAD+ + H2O <-> urate + NADH + H+  (cytosol)
   Genes: IPN24_05190

Genes: IPN24_15125, IPN24_05190, IPN24_07075